Reactions with no subsystem in Saccharomyces cerevisiae S288C (part 60 of 132)
Subsystem of modelSCE_Amylase (edkerk/pcSecYeastSpecies), a genome-scale metabolic model of Saccharomyces cerevisiae S288C. It holds 21266 reactions and 874 genes.

11511. YPL210C cycle accumulation sec acc kar2p complex (YPL210C_cycle_accumulation_sec_acc_Kar2p_complex)
   160 H2O + 160 ATP + YPL210C_misf2 -> 160 H+ + 160 phosphate + 160 ADP + YPL210C_misfolding_acc  (endoplasmic reticulum)

11512. YPL210C ERAD sec Dsk2p Rad23p Uba1p complex (YPL210C_ERAD7C_sec_Dsk2p_Rad23p_Uba1p_complex)
   YPL210C_misf_G6 -> YPL210C_misfolding  (cytoplasm)

11513. YPL210C_degradation_misfolding_c
   YPL210C_misfolding -> YPL210C_subunit  (cytoplasm)

11514. r_YPL210C_subunit_degradation
   804 H2O + 804 ATP + YPL210C_subunit -> 804 H+ + 804 phosphate + 38 L-glutamate + 8 L-methionine + 28 L-alanine + 35 L-glutamine + 804 ADP + 35 L-aspartate + 27 L-glycine + 27 L-arginine + 37 L-asparagine + 48 L-serine + 7 L-cysteine + 11 L-histidine + 38 L-isoleucine + 14 L-proline + 28 L-threonine + 5 L-tryptophan + 20 L-tyrosine + 79 L-leucine + 75 L-lysine + 26 L-phenylalanine + 34 L-valine  (cytoplasm)

11515. YPL210C_s_COPII_normal_ERGL1A_sec_Sec12p_Sar1p_Sec23p_Sec24p_Erv29p_Bet1p_Bos1p_complex Pre budding complex forming for soluble proteins (YPL210C_COPII_normal_ERGL1A_sec_Sec12p_Sar1p_Sec23p_Sec24p_Erv29p_Bet1p_Bos1p_complex)
   H2O + GTP + YPL210C -> H+ + phosphate + GDP + YPL210C_COP_coated  (endoplasmic reticulum)

11516. YPL210C Mature (YPL210C_Mature)
   YPL210C -> YPL210C_mature  (Golgi)

11517. YPL210C_mature_GLER3_final demand (YPL210C_GLER3_Final_demand)
   YPL210C_mature -> YPL210C_folding  (endoplasmic reticulum)

11518. YPL218W ERAD misfold sec Kar2p complex (YPL218W_misfold_ERAD_sec_Kar2p_complex)
   5 H2O + 5 ATP + YPL218W -> 5 H+ + 5 phosphate + 5 ADP + YPL218W_misf  (endoplasmic reticulum)

11519. YPL218W_ERAD2B
   YPL218W_misf -> YPL218W_misf_G1  (endoplasmic reticulum)

11520. YPL218W_ER no real function3 (YPL218W_ERAD3B)
   YPL218W_misf_G1 -> YPL218W_misf_G2  (endoplasmic reticulum)

11521. YPL218W_ER no real function4 (YPL218W_ERAD4B)
   YPL218W_misf_G2 -> YPL218W_misf_G3  (endoplasmic reticulum)

11522. YPL218W_GPImisfoldII (YPL218W_ERAD5B)
   YPL218W_misf_G3 -> YPL218W_misf_G4  (endoplasmic reticulum)

11523. YPL218W_Survaliancecplx formation of misfoled protein_Yos9p_Hrd3p_Hrd1p_Usa1p_Der1p (YPL218W_ERADL_sec_Cue1p_Ubc6p_Ubc7p_Yos9p_Hrd1p_Hrd3p_Der1p_Usa1p_complex)
   YPL218W_misf_G4 -> YPL218W_misf_G5  (endoplasmic reticulum)

11524. YPL218W_cycle_accumulation
   YPL218W_misf -> YPL218W_misf2  (endoplasmic reticulum)

11525. YPL218W cycle accumulation sec acc kar2p complex (YPL218W_cycle_accumulation_sec_acc_Kar2p_complex)
   50 H2O + 50 ATP + YPL218W_misf2 -> 50 H+ + 50 phosphate + 50 ADP + YPL218W_misfolding_acc  (endoplasmic reticulum)

11526. YPL218W ERAD sec Dsk2p Rad23p Uba1p complex (YPL218W_ERAD7C_sec_Dsk2p_Rad23p_Uba1p_complex)
   YPL218W_misf_G6 -> YPL218W_misfolding  (cytoplasm)

11527. YPL218W_degradation_misfolding_c
   YPL218W_misfolding -> YPL218W_subunit  (cytoplasm)

11528. r_YPL218W_subunit_degradation
   219 H2O + 219 ATP + YPL218W_subunit -> 219 H+ + 219 phosphate + 12 L-glutamate + 4 L-methionine + 14 L-alanine + 6 L-glutamine + 219 ADP + 10 L-aspartate + 12 L-glycine + 9 L-arginine + 9 L-asparagine + 6 L-serine + L-cysteine + 4 L-histidine + 9 L-isoleucine + 7 L-proline + 9 L-threonine + 3 L-tryptophan + 3 L-tyrosine + 23 L-leucine + 8 L-lysine + 10 L-phenylalanine + 11 L-valine  (cytoplasm)

11529. YPL218W_s_COPII_normal_ERGL1A_sec_Sec12p_Sar1p_Sec23p_Sec24p_Erv29p_Bet1p_Bos1p_complex Pre budding complex forming for soluble proteins (YPL218W_COPII_normal_ERGL1A_sec_Sec12p_Sar1p_Sec23p_Sec24p_Erv29p_Bet1p_Bos1p_complex)
   H2O + GTP + YPL218W -> H+ + phosphate + GDP + YPL218W_COP_coated  (endoplasmic reticulum)

11530. YPL218W Mature (YPL218W_Mature)
   YPL218W -> YPL218W_mature  (Golgi)

11531. YPL243W folding into n (YPL243W_folding_n)
   YPL243W_peptide -> YPL243W_folding  (nucleus)

11532. YPL243W Misfolding (YPL243W_misfold_n)
   YPL243W_folding -> YPL243W_misfolding  (nucleus)

11533. YPL243W Misfolding (YPL243W_degradation_misfolding_n)
   YPL243W_misfolding -> YPL243W_subunit  (nucleus)

11534. YPR029C ERAD misfold sec Kar2p complex (YPR029C_misfold_ERAD_sec_Kar2p_complex)
   21 H2O + 21 ATP + YPR029C -> 21 H+ + 21 phosphate + 21 ADP + YPR029C_misf  (endoplasmic reticulum)

11535. YPR029C_ERAD2B
   YPR029C_misf -> YPR029C_misf_G1  (endoplasmic reticulum)

11536. YPR029C_ER no real function3 (YPR029C_ERAD3B)
   YPR029C_misf_G1 -> YPR029C_misf_G2  (endoplasmic reticulum)

11537. YPR029C_ER no real function4 (YPR029C_ERAD4B)
   YPR029C_misf_G2 -> YPR029C_misf_G3  (endoplasmic reticulum)

11538. YPR029C_GPImisfoldII (YPR029C_ERAD5B)
   YPR029C_misf_G3 -> YPR029C_misf_G4  (endoplasmic reticulum)

11539. YPR029C_Survaliancecplx formation of misfoled protein_Yos9p_Hrd3p_Hrd1p_Usa1p_Der1p (YPR029C_ERADL_sec_Cue1p_Ubc6p_Ubc7p_Yos9p_Hrd1p_Hrd3p_Der1p_Usa1p_complex)
   YPR029C_misf_G4 -> YPR029C_misf_G5  (endoplasmic reticulum)

11540. YPR029C_cycle_accumulation
   YPR029C_misf -> YPR029C_misf2  (endoplasmic reticulum)

11541. YPR029C cycle accumulation sec acc kar2p complex (YPR029C_cycle_accumulation_sec_acc_Kar2p_complex)
   210 H2O + 210 ATP + YPR029C_misf2 -> 210 H+ + 210 phosphate + 210 ADP + YPR029C_misfolding_acc  (endoplasmic reticulum)

11542. YPR029C ERAD sec Dsk2p Rad23p Uba1p complex (YPR029C_ERAD7C_sec_Dsk2p_Rad23p_Uba1p_complex)
   YPR029C_misf_G6 -> YPR029C_misfolding  (cytoplasm)

11543. YPR029C_degradation_misfolding_c
   YPR029C_misfolding -> YPR029C_subunit  (cytoplasm)

11544. r_YPR029C_subunit_degradation
   1081 H2O + 1081 ATP + YPR029C_subunit -> 1081 H+ + 1081 phosphate + 50 L-glutamate + 9 L-methionine + 42 L-alanine + 29 L-glutamine + 1081 ADP + 64 L-aspartate + 33 L-glycine + 24 L-arginine + 58 L-asparagine + 75 L-serine + 9 L-cysteine + 15 L-histidine + 76 L-isoleucine + 18 L-proline + 44 L-threonine + 3 L-tryptophan + 24 L-tyrosine + 124 L-leucine + 67 L-lysine + 32 L-phenylalanine + 37 L-valine  (cytoplasm)

11545. YPR029C_s_COPII_normal_ERGL1A_sec_Sec12p_Sar1p_Sec23p_Sec24p_Erv29p_Bet1p_Bos1p_complex Pre budding complex forming for soluble proteins (YPR029C_COPII_normal_ERGL1A_sec_Sec12p_Sar1p_Sec23p_Sec24p_Erv29p_Bet1p_Bos1p_complex)
   H2O + GTP + YPR029C -> H+ + phosphate + GDP + YPR029C_COP_coated  (endoplasmic reticulum)

11546. YPR029C Mature (YPR029C_Mature)
   YPR029C -> YPR029C_mature  (Golgi)

11547. YPR029C mature transportFromGolgiToOthercompartment (YPR029C_transportFromGolgiToOthercompartment)
   YPR029C_mature -> YPR029C_folding  (Golgi)

11548. YPR037C_DSB_PDI_BIP_NEFS_complex Formation of folding complex with Kar2ATP and disulfide bond formation (YPR037C_DSB_sec_BIP_NEFS_complex)
   4.925 H2O + 4.925 ATP + YPR037C -> 4.925 H+ + 4.925 phosphate + 4.925 ADP + YPR037C_Kar2ATPcplx  (endoplasmic reticulum)

11549. YPR037C DSB ERAD sec Dsk2p Rad23p Uba1p complex (YPR037C_ERAD7C_sec_Dsk2p_Rad23p_Uba1p_complex)
   YPR037C_DSB_misf_G6 -> YPR037C_misfolding  (cytoplasm)

11550. YPR037C_degradation_misfolding_c
   YPR037C_misfolding -> YPR037C_subunit  (cytoplasm)

11551. r_YPR037C_subunit_degradation
   227 H2O + 227 ATP + YPR037C_subunit -> 227 H+ + 227 phosphate + 17 L-glutamate + 5 L-methionine + 14 L-alanine + 4 L-glutamine + 227 ADP + 11 L-aspartate + 11 L-glycine + 6 L-arginine + 4 L-asparagine + 11 L-serine + 6 L-cysteine + 6 L-histidine + 10 L-isoleucine + 7 L-proline + 8 L-threonine + 3 L-tryptophan + 8 L-tyrosine + 14 L-leucine + 18 L-lysine + 6 L-phenylalanine + 7 L-valine  (cytoplasm)

11552. YPR037C_DSB Mature (YPR037C_Mature)
   YPR037C_DSB -> YPR037C_DSB_mature  (Golgi)

11553. YPR173C ERAD misfold sec Kar2p complex (YPR173C_misfold_ERAD_sec_Kar2p_complex)
   11 H2O + 11 ATP + YPR173C -> 11 H+ + 11 phosphate + 11 ADP + YPR173C_misf  (endoplasmic reticulum)

11554. YPR173C_ERAD2B
   YPR173C_misf -> YPR173C_misf_G1  (endoplasmic reticulum)

11555. YPR173C_ER no real function3 (YPR173C_ERAD3B)
   YPR173C_misf_G1 -> YPR173C_misf_G2  (endoplasmic reticulum)

11556. YPR173C_ER no real function4 (YPR173C_ERAD4B)
   YPR173C_misf_G2 -> YPR173C_misf_G3  (endoplasmic reticulum)

11557. YPR173C_GPImisfoldII (YPR173C_ERAD5B)
   YPR173C_misf_G3 -> YPR173C_misf_G4  (endoplasmic reticulum)

11558. YPR173C_Survaliancecplx formation of misfoled protein_Yos9p_Hrd3p_Hrd1p_Usa1p_Der1p (YPR173C_ERADL_sec_Cue1p_Ubc6p_Ubc7p_Yos9p_Hrd1p_Hrd3p_Der1p_Usa1p_complex)
   YPR173C_misf_G4 -> YPR173C_misf_G5  (endoplasmic reticulum)

11559. YPR173C_cycle_accumulation
   YPR173C_misf -> YPR173C_misf2  (endoplasmic reticulum)

11560. YPR173C cycle accumulation sec acc kar2p complex (YPR173C_cycle_accumulation_sec_acc_Kar2p_complex)
   110 H2O + 110 ATP + YPR173C_misf2 -> 110 H+ + 110 phosphate + 110 ADP + YPR173C_misfolding_acc  (endoplasmic reticulum)

11561. YPR173C ERAD sec Dsk2p Rad23p Uba1p complex (YPR173C_ERAD7C_sec_Dsk2p_Rad23p_Uba1p_complex)
   YPR173C_misf_G6 -> YPR173C_misfolding  (cytoplasm)

11562. YPR173C_degradation_misfolding_c
   YPR173C_misfolding -> YPR173C_subunit  (cytoplasm)

11563. r_YPR173C_subunit_degradation
   568 H2O + 568 ATP + YPR173C_subunit -> 568 H+ + 568 phosphate + 40 L-glutamate + 10 L-methionine + 36 L-alanine + 13 L-glutamine + 568 ADP + 30 L-aspartate + 34 L-glycine + 19 L-arginine + 18 L-asparagine + 32 L-serine + 2 L-cysteine + 3 L-histidine + 23 L-isoleucine + 18 L-proline + 29 L-threonine + 4 L-tryptophan + 12 L-tyrosine + 41 L-leucine + 39 L-lysine + 14 L-phenylalanine + 21 L-valine  (cytoplasm)

11564. YPR173C_s_COPII_normal_ERGL1A_sec_Sec12p_Sar1p_Sec23p_Sec24p_Erv29p_Bet1p_Bos1p_complex Pre budding complex forming for soluble proteins (YPR173C_COPII_normal_ERGL1A_sec_Sec12p_Sar1p_Sec23p_Sec24p_Erv29p_Bet1p_Bos1p_complex)
   H2O + GTP + YPR173C -> H+ + phosphate + GDP + YPR173C_COP_coated  (endoplasmic reticulum)

11565. YPR173C Mature (YPR173C_Mature)
   YPR173C -> YPR173C_mature  (Golgi)

11566. r_YAL007C_SP_degradation
   32 H2O + 32 ATP + YAL007C_sp -> 32 H+ + 32 phosphate + L-methionine + 4 L-alanine + 32 ADP + L-asparagine + 3 L-serine + 4 L-isoleucine + L-proline + L-threonine + 4 L-leucine + L-lysine + 2 L-phenylalanine + 3 L-valine  (cytoplasm)

11567. r_YAR002C_A_SP_degradation
   28 H2O + 28 ATP + YAR002C_A_sp -> 28 H+ + 28 phosphate + L-methionine + 3 L-alanine + 2 L-glutamine + 28 ADP + L-serine + 2 L-cysteine + L-proline + 2 L-threonine + 6 L-leucine + L-phenylalanine + 3 L-valine  (cytoplasm)

11568. r_YBR015C_SP_degradation
   27 H2O + 27 ATP + YBR015C_sp -> 27 H+ + 27 phosphate + L-methionine + 27 ADP + L-arginine + L-serine + L-cysteine + 2 L-isoleucine + 2 L-threonine + 6 L-leucine + 3 L-lysine + 3 L-phenylalanine + L-valine  (cytoplasm)

11569. r_YBR171W_SP_degradation
   27 H2O + 27 ATP + YBR171W_sp -> 27 H+ + 27 phosphate + 5 L-glutamate + L-methionine + 27 ADP + L-glycine + 3 L-asparagine + 2 L-serine + L-proline + 3 L-threonine + L-lysine + 4 L-phenylalanine  (cytoplasm)

11570. r_YBR201W_SP_degradation
   27 H2O + 27 ATP + YBR201W_sp -> 27 H+ + 27 phosphate + L-methionine + L-alanine + 27 ADP + 2 L-aspartate + L-glycine + L-arginine + L-asparagine + 3 L-isoleucine + L-proline + 2 L-threonine + L-tryptophan + 5 L-leucine + 2 L-valine  (cytoplasm)

11571. r_YCR017C_SP_degradation
   27 H2O + 27 ATP + YCR017C_sp -> 27 H+ + 27 phosphate + L-methionine + 3 L-alanine + 27 ADP + L-glycine + L-asparagine + L-serine + L-cysteine + L-histidine + 6 L-isoleucine + L-proline + L-threonine + L-leucine + L-lysine + 2 L-phenylalanine  (cytoplasm)

11572. r_YCR044C_SP_degradation
   27 H2O + 27 ATP + YCR044C_sp -> 27 H+ + 27 phosphate + L-methionine + L-alanine + 27 ADP + L-glycine + L-arginine + L-serine + 2 L-cysteine + L-histidine + L-proline + 2 L-threonine + 4 L-leucine + L-phenylalanine + 5 L-valine  (cytoplasm)

11573. r_YCR067C_SP_degradation
   27 H2O + 27 ATP + YCR067C_sp -> 27 H+ + 27 phosphate + L-methionine + 2 L-alanine + 27 ADP + L-aspartate + 3 L-glycine + 3 L-asparagine + 2 L-serine + 2 L-isoleucine + L-proline + 3 L-tyrosine + L-lysine + L-phenylalanine + L-valine  (cytoplasm)

11574. r_YDL092W_subunit_degradation
   189 H2O + 189 ATP + YDL092W_subunit -> 189 H+ + 189 phosphate + 9 L-glutamate + 4 L-methionine + 7 L-alanine + 4 L-glutamine + 189 ADP + 7 L-aspartate + 8 L-glycine + 5 L-arginine + 8 L-asparagine + 17 L-serine + 2 L-cysteine + 4 L-histidine + 6 L-isoleucine + 5 L-proline + 9 L-threonine + L-tryptophan + 4 L-tyrosine + 9 L-leucine + 23 L-lysine + 6 L-phenylalanine + 9 L-valine  (cytoplasm)

11575. r_YDL232W_SP_degradation
   27 H2O + 27 ATP + YDL232W_sp -> 27 H+ + 27 phosphate + L-glutamate + 3 L-methionine + L-alanine + L-glutamine + 27 ADP + L-aspartate + L-glycine + L-asparagine + 2 L-serine + 3 L-isoleucine + 2 L-threonine + 3 L-leucine + L-phenylalanine + L-valine  (cytoplasm)

11576. r_YDR057W_SP_degradation
   27 H2O + 27 ATP + YDR057W_sp -> 27 H+ + 27 phosphate + L-methionine + 4 L-alanine + L-glutamine + 27 ADP + L-glycine + 4 L-serine + 4 L-isoleucine + L-proline + L-tyrosine + 3 L-leucine + L-lysine  (cytoplasm)

11577. r_YDR245W_SP_degradation
   27 H2O + 27 ATP + YDR245W_sp -> 27 H+ + 27 phosphate + 2 L-glutamate + L-methionine + L-glutamine + 27 ADP + 2 L-aspartate + 2 L-asparagine + 4 L-serine + L-histidine + L-isoleucine + 2 L-proline + 2 L-tyrosine + 2 L-leucine + L-valine  (cytoplasm)

11578. r_YDR292C_SP_degradation
   27 H2O + 27 ATP + YDR292C_sp -> 27 H+ + 27 phosphate + L-methionine + L-alanine + 4 L-glutamine + 27 ADP + L-aspartate + L-glycine + L-asparagine + L-cysteine + L-proline + L-threonine + 2 L-tyrosine + 3 L-leucine + 2 L-phenylalanine + 2 L-valine  (cytoplasm)

11579. r_YDR331W_SP_degradation
   28 H2O + 28 ATP + YDR331W_sp -> 28 H+ + 28 phosphate + 2 L-methionine + 2 L-alanine + 28 ADP + L-glycine + L-arginine + L-serine + L-histidine + 2 L-isoleucine + 2 L-proline + L-tyrosine + 8 L-leucine + L-phenylalanine  (cytoplasm)

11580. r_YDR434W_SP_degradation
   27 H2O + 27 ATP + YDR434W_sp -> 27 H+ + 27 phosphate + L-methionine + 2 L-alanine + 27 ADP + L-glycine + L-arginine + 2 L-asparagine + L-serine + L-cysteine + L-isoleucine + L-tryptophan + L-tyrosine + 3 L-leucine + L-lysine + 3 L-phenylalanine + 2 L-valine  (cytoplasm)

11581. r_YEL002C_SP_degradation
   26 H2O + 26 ATP + YEL002C_sp -> 26 H+ + 26 phosphate + L-methionine + L-alanine + L-glutamine + 26 ADP + L-aspartate + L-glycine + L-arginine + L-asparagine + L-cysteine + 2 L-isoleucine + L-threonine + L-tryptophan + 2 L-leucine + 4 L-phenylalanine + 2 L-valine  (cytoplasm)

11582. r_YEL036C_SP_degradation
   27 H2O + 27 ATP + YEL036C_sp -> 27 H+ + 27 phosphate + L-methionine + L-alanine + 27 ADP + L-glycine + L-arginine + 3 L-asparagine + 2 L-serine + L-isoleucine + L-proline + 3 L-threonine + L-tyrosine + 2 L-leucine + 2 L-lysine + L-phenylalanine + L-valine  (cytoplasm)

11583. r_YER001W_SP_degradation
   27 H2O + 27 ATP + YER001W_sp -> 27 H+ + 27 phosphate + L-methionine + L-alanine + L-glutamine + 27 ADP + 4 L-arginine + L-asparagine + 2 L-serine + L-cysteine + 3 L-isoleucine + L-proline + L-threonine + 4 L-leucine + L-phenylalanine  (cytoplasm)

11584. r_YGL020C_SP_degradation
   27 H2O + 27 ATP + YGL020C_sp -> 27 H+ + 27 phosphate + L-methionine + 4 L-alanine + L-glutamine + 27 ADP + L-histidine + 2 L-isoleucine + 2 L-threonine + L-tryptophan + L-tyrosine + L-leucine + L-lysine + 3 L-phenylalanine + 3 L-valine  (cytoplasm)

11585. r_YGL200C_SP_degradation
   26 H2O + 26 ATP + YGL200C_sp -> 26 H+ + 26 phosphate + L-methionine + 5 L-alanine + 26 ADP + 3 L-serine + L-cysteine + L-isoleucine + L-threonine + L-leucine + L-lysine + 5 L-phenylalanine + L-valine  (cytoplasm)

11586. r_YGL226C_A_SP_degradation
   27 H2O + 27 ATP + YGL226C_A_sp -> 27 H+ + 27 phosphate + 2 L-glutamate + L-methionine + 2 L-glutamine + 27 ADP + 3 L-serine + 2 L-histidine + L-isoleucine + L-proline + L-threonine + 2 L-tyrosine + L-leucine + 2 L-lysine + 3 L-phenylalanine  (cytoplasm)

11587. r_YHR188C_SP_degradation
   24 H2O + 24 ATP + YHR188C_sp -> 24 H+ + 24 phosphate + 2 L-methionine + 2 L-alanine + 24 ADP + 2 L-glycine + L-isoleucine + 2 L-threonine + L-tyrosine + 6 L-leucine + 2 L-phenylalanine + L-valine  (cytoplasm)

11588. r_YHR204W_SP_degradation
   26 H2O + 26 ATP + YHR204W_sp -> 26 H+ + 26 phosphate + L-methionine + 2 L-alanine + 26 ADP + L-aspartate + 3 L-cysteine + 2 L-histidine + L-tryptophan + 7 L-leucine + 3 L-valine  (cytoplasm)

11589. r_YIL016W_SP_degradation
   27 H2O + 27 ATP + YIL016W_sp -> 27 H+ + 27 phosphate + L-glutamate + 2 L-methionine + L-alanine + 27 ADP + L-asparagine + 5 L-serine + 2 L-histidine + 3 L-threonine + L-tryptophan + L-tyrosine + L-leucine + 3 L-lysine  (cytoplasm)

11590. r_YIL039W_SP_degradation
   27 H2O + 27 ATP + YIL039W_sp -> 27 H+ + 27 phosphate + L-methionine + 4 L-alanine + 27 ADP + L-arginine + L-asparagine + L-cysteine + L-isoleucine + 2 L-threonine + L-tyrosine + 2 L-leucine + 2 L-lysine + 3 L-phenylalanine + 2 L-valine  (cytoplasm)

11591. r_YIR022W_SP_degradation
   27 H2O + 27 ATP + YIR022W_sp -> 27 H+ + 27 phosphate + L-glutamate + L-methionine + 2 L-alanine + L-glutamine + 27 ADP + L-arginine + 2 L-asparagine + L-serine + L-cysteine + L-tyrosine + 5 L-leucine + L-lysine + 3 L-phenylalanine + L-valine  (cytoplasm)

11592. r_YJL002C_SP_degradation
   28 H2O + 28 ATP + YJL002C_sp -> 28 H+ + 28 phosphate + L-methionine + L-alanine + L-glutamine + 28 ADP + L-glycine + L-arginine + L-asparagine + 3 L-serine + L-cysteine + L-isoleucine + 2 L-tryptophan + 2 L-leucine + 4 L-phenylalanine + 3 L-valine  (cytoplasm)

11593. r_YJL034W_SP_degradation
   54 H2O + 54 ATP + YJL034W_sp -> 54 H+ + 54 phosphate + L-methionine + 2 L-alanine + L-glutamine + 54 ADP + 2 L-glycine + 2 L-arginine + 3 L-asparagine + 5 L-serine + L-histidine + L-isoleucine + 2 L-proline + L-tyrosine + 9 L-leucine + L-lysine + 4 L-phenylalanine + 7 L-valine  (cytoplasm)

11594. r_YJL183W_SP_degradation
   27 H2O + 27 ATP + YJL183W_sp -> 27 H+ + 27 phosphate + L-methionine + L-alanine + L-glutamine + 27 ADP + 2 L-glycine + 2 L-arginine + 4 L-serine + L-isoleucine + L-proline + 2 L-threonine + L-tryptophan + L-tyrosine + 3 L-lysine + L-valine  (cytoplasm)

11595. r_YJL186W_SP_degradation
   37 H2O + 37 ATP + YJL186W_sp -> 37 H+ + 37 phosphate + L-methionine + L-alanine + L-glutamine + 37 ADP + 2 L-arginine + L-asparagine + 2 L-serine + L-cysteine + L-histidine + 4 L-isoleucine + 5 L-leucine + 3 L-lysine + 2 L-phenylalanine + 5 L-valine  (cytoplasm)

11596. r_YJR010C_A_SP_degradation
   27 H2O + 27 ATP + YJR010C_A_sp -> 27 H+ + 27 phosphate + L-glutamate + L-methionine + 3 L-glutamine + 27 ADP + 2 L-aspartate + L-arginine + 2 L-serine + 2 L-isoleucine + 2 L-proline + 2 L-leucine + L-lysine + 2 L-phenylalanine + 2 L-valine  (cytoplasm)

11597. r_YJR075W_SP_degradation
   27 H2O + 27 ATP + YJR075W_sp -> 27 H+ + 27 phosphate + 2 L-methionine + 4 L-alanine + 27 ADP + 3 L-arginine + 2 L-serine + 3 L-isoleucine + 2 L-threonine + L-leucine + 2 L-lysine + 2 L-phenylalanine  (cytoplasm)

11598. r_YKL073W_SP_degradation
   26 H2O + 26 ATP + YKL073W_sp -> 26 H+ + 26 phosphate + L-methionine + 3 L-alanine + 26 ADP + L-glycine + 2 L-arginine + L-asparagine + L-serine + L-isoleucine + L-threonine + 5 L-leucine + 2 L-phenylalanine + 2 L-valine  (cytoplasm)

11599. r_YKL122C_subunit_degradation
   217 H2O + 217 ATP + YKL122C_subunit -> 217 H+ + 217 phosphate + 5 L-glutamate + 2 L-methionine + 10 L-alanine + 6 L-glutamine + 217 ADP + 6 L-aspartate + 7 L-glycine + 5 L-arginine + 16 L-asparagine + 19 L-serine + 2 L-histidine + 11 L-isoleucine + 8 L-proline + 13 L-threonine + 3 L-tyrosine + 9 L-leucine + 32 L-lysine + 4 L-phenylalanine + 10 L-valine  (cytoplasm)

11600. r_YKL154W_SP_degradation
   27 H2O + 27 ATP + YKL154W_sp -> 27 H+ + 27 phosphate + L-methionine + 2 L-alanine + 27 ADP + L-glycine + L-asparagine + L-serine + L-cysteine + 5 L-isoleucine + 3 L-threonine + 5 L-leucine + L-valine  (cytoplasm)

11601. r_YLR066W_SP_degradation
   27 H2O + 27 ATP + YLR066W_sp -> 27 H+ + 27 phosphate + 2 L-methionine + L-alanine + 3 L-glutamine + 27 ADP + L-glycine + L-arginine + 2 L-asparagine + 3 L-serine + L-isoleucine + 4 L-phenylalanine + 3 L-valine  (cytoplasm)

11602. r_YLR088W_SP_degradation
   27 H2O + 27 ATP + YLR088W_sp -> 27 H+ + 27 phosphate + L-glutamate + 2 L-methionine + L-alanine + 27 ADP + L-aspartate + L-glycine + 3 L-arginine + L-histidine + 3 L-isoleucine + L-proline + 4 L-leucine + L-lysine + 2 L-valine  (cytoplasm)

11603. r_YLR207W_SP_degradation
   26 H2O + 26 ATP + YLR207W_sp -> 26 H+ + 26 phosphate + L-methionine + 2 L-alanine + 26 ADP + L-arginine + L-asparagine + 2 L-cysteine + 4 L-isoleucine + L-threonine + L-tyrosine + 5 L-leucine + 2 L-valine  (cytoplasm)

11604. r_YLR459W_SP_degradation
   27 H2O + 27 ATP + YLR459W_sp -> 27 H+ + 27 phosphate + L-methionine + 4 L-alanine + 27 ADP + L-aspartate + L-glycine + L-arginine + L-asparagine + 2 L-serine + L-cysteine + 2 L-isoleucine + L-threonine + 3 L-leucine + L-lysine + 2 L-valine  (cytoplasm)

11605. r_YML012W_SP_degradation
   26 H2O + 26 ATP + YML012W_sp -> 26 H+ + 26 phosphate + L-methionine + L-alanine + 3 L-glutamine + 26 ADP + L-glycine + L-serine + L-isoleucine + 2 L-threonine + L-tryptophan + 5 L-leucine + 4 L-valine  (cytoplasm)

11606. r_YML019W_SP_degradation
   31 H2O + 31 ATP + YML019W_sp -> 31 H+ + 31 phosphate + L-methionine + 2 L-alanine + L-glutamine + 31 ADP + 2 L-serine + L-cysteine + L-histidine + 5 L-isoleucine + 2 L-threonine + 2 L-tryptophan + L-tyrosine + L-leucine + 3 L-lysine + 2 L-phenylalanine  (cytoplasm)

11607. r_YML055W_SP_degradation
   27 H2O + 27 ATP + YML055W_sp -> 27 H+ + 27 phosphate + 2 L-glutamate + L-methionine + 2 L-alanine + L-glutamine + 27 ADP + L-aspartate + 2 L-asparagine + 3 L-serine + 2 L-isoleucine + 2 L-proline + L-tyrosine + 2 L-leucine + L-lysine + L-valine  (cytoplasm)

11608. r_YML115C_SP_degradation
   27 H2O + 27 ATP + YML115C_sp -> 27 H+ + 27 phosphate + 3 L-methionine + L-alanine + 27 ADP + L-aspartate + 2 L-glycine + L-arginine + 3 L-asparagine + 2 L-serine + L-isoleucine + 2 L-leucine + 3 L-lysine + 2 L-phenylalanine  (cytoplasm)

11609. r_YMR149W_SP_degradation
   24 H2O + 24 ATP + YMR149W_sp -> 24 H+ + 24 phosphate + L-methionine + 3 L-alanine + L-glutamine + 24 ADP + 2 L-serine + L-cysteine + L-isoleucine + L-threonine + 3 L-leucine + L-lysine + 3 L-phenylalanine + 2 L-valine  (cytoplasm)

11610. r_YMR264W_SP_degradation
   27 H2O + 27 ATP + YMR264W_sp -> 27 H+ + 27 phosphate + L-glutamate + L-methionine + 27 ADP + L-aspartate + L-glycine + L-arginine + L-serine + 3 L-isoleucine + L-threonine + 5 L-leucine + 2 L-lysine + 2 L-phenylalanine + 2 L-valine  (cytoplasm)

11611. r_YMR276W_subunit_degradation
   484 H2O + 484 ATP + YMR276W_subunit -> 484 H+ + 484 phosphate + 13 L-glutamate + 23 L-methionine + 50 L-alanine + 27 L-glutamine + 484 ADP + 20 L-aspartate + 33 L-glycine + 13 L-arginine + 36 L-asparagine + 32 L-serine + 5 L-histidine + 10 L-isoleucine + 27 L-proline + 18 L-threonine + L-tryptophan + 5 L-tyrosine + 27 L-leucine + 8 L-lysine + 15 L-phenylalanine + 11 L-valine  (cytoplasm)

11612. r_YNR026C_SP_degradation
   27 H2O + 27 ATP + YNR026C_sp -> 27 H+ + 27 phosphate + L-methionine + 3 L-alanine + 27 ADP + 2 L-glycine + 2 L-asparagine + L-serine + L-proline + L-threonine + 3 L-tyrosine + L-leucine + 2 L-lysine + 2 L-phenylalanine + 2 L-valine  (cytoplasm)

11613. r_YOL013C_SP_degradation
   27 H2O + 27 ATP + YOL013C_sp -> 27 H+ + 27 phosphate + L-glutamate + L-methionine + L-alanine + L-glutamine + 27 ADP + 2 L-arginine + L-asparagine + L-isoleucine + L-proline + 2 L-threonine + L-tyrosine + 3 L-leucine + L-lysine + L-phenylalanine + 4 L-valine  (cytoplasm)

11614. r_YOL031C_SP_degradation
   24 H2O + 24 ATP + YOL031C_sp -> 24 H+ + 24 phosphate + L-methionine + 2 L-alanine + 24 ADP + L-arginine + 4 L-serine + 3 L-isoleucine + L-proline + 4 L-leucine + L-lysine + 2 L-valine  (cytoplasm)

11615. r_YOR085W_SP_degradation
   28 H2O + 28 ATP + YOR085W_sp -> 28 H+ + 28 phosphate + L-methionine + 2 L-alanine + 28 ADP + L-glycine + L-asparagine + 2 L-serine + L-cysteine + L-histidine + L-proline + L-threonine + L-tryptophan + 4 L-leucine + 3 L-phenylalanine + 3 L-valine  (cytoplasm)

11616. r_YOR254C_SP_degradation
   27 H2O + 27 ATP + YOR254C_sp -> 27 H+ + 27 phosphate + 3 L-glutamate + L-methionine + L-alanine + 27 ADP + L-aspartate + L-glycine + L-asparagine + 2 L-serine + L-isoleucine + 2 L-proline + 3 L-threonine + L-tryptophan + 2 L-tyrosine + L-leucine + L-phenylalanine  (cytoplasm)

11617. r_YPL050C_SP_degradation
   27 H2O + 27 ATP + YPL050C_sp -> 27 H+ + 27 phosphate + L-methionine + 27 ADP + 2 L-arginine + 2 L-asparagine + 3 L-serine + L-isoleucine + 2 L-proline + L-tryptophan + L-tyrosine + 4 L-leucine + L-lysine + L-phenylalanine + 2 L-valine  (cytoplasm)

11618. r_YPL210C_SP_degradation
   27 H2O + 27 ATP + YPL210C_sp -> 27 H+ + 27 phosphate + L-glutamate + L-methionine + L-alanine + 3 L-glutamine + 27 ADP + 2 L-aspartate + 3 L-asparagine + 2 L-serine + L-isoleucine + L-threonine + 5 L-leucine + L-lysine  (cytoplasm)

11619. r_YPL218W_SP_degradation
   27 H2O + 27 ATP + YPL218W_sp -> 27 H+ + 27 phosphate + L-methionine + 2 L-alanine + 27 ADP + 2 L-aspartate + 3 L-glycine + L-arginine + L-asparagine + L-serine + L-isoleucine + 3 L-tryptophan + 3 L-leucine + 2 L-phenylalanine + L-valine  (cytoplasm)

11620. r_YPL243W_subunit_degradation
   778 H2O + 778 ATP + YPL243W_subunit -> 778 H+ + 778 phosphate + 45 L-glutamate + 8 L-methionine + 33 L-alanine + 28 L-glutamine + 778 ADP + 34 L-aspartate + 20 L-glycine + 26 L-arginine + 41 L-asparagine + 43 L-serine + 4 L-cysteine + 11 L-histidine + 38 L-isoleucine + 15 L-proline + 35 L-threonine + 4 L-tryptophan + 26 L-tyrosine + 83 L-leucine + 61 L-lysine + 19 L-phenylalanine + 26 L-valine  (cytoplasm)

11621. r_YPR037C_SP_degradation
   27 H2O + 27 ATP + YPR037C_sp -> 27 H+ + 27 phosphate + L-methionine + 3 L-alanine + L-glutamine + 27 ADP + 2 L-glycine + 2 L-arginine + L-serine + L-histidine + 5 L-isoleucine + L-leucine + 2 L-lysine + 2 L-valine  (cytoplasm)

11622. YAL025C folding into n (YAL025C_folding_n)
   YAL025C_peptide -> YAL025C_folding  (nucleus)

11623. Mach_Ribosome_Assembly_Factors_complex_formation
   YAL005C_folding [cytoplasm] + YBR247C_folding [nucleus] + YCL031C_folding [nucleus] + YCL059C_folding [nucleus] + YCR057C_folding [nucleus] + YEL026W_folding [nucleus] + YER082C_folding [nucleus] + YER127W_folding [nucleus] + YHR148W_folding [nucleus] + YHR196W_folding [nucleus] + YIL035C_folding [cytoplasm] + YKL143W_folding [cytoplasm] + YKR060W_folding [nucleus] + YDL014W_folding [nucleus] + YDL148C_folding [nucleus] + YDL153C_folding [nucleus] + YDL213C_folding [nucleus] + YDR324C_folding [nucleus] + YDR339C_folding [nucleus] + YDR449C_folding [nucleus] + YGL120C_folding [nucleus] + YGR090W_folding [nucleus] + YGR128C_folding [nucleus] + YJL010C_folding [nucleus] + YJL069C_folding [nucleus] + YJL109C_folding [nucleus] + YJR002W_folding [nucleus] + YLL011W_folding [nucleus] + YLR129W_folding [nucleus] + YLR186W_folding [nucleus] + YLR197W_folding [nucleus] + YLR222C_folding [nucleus] + YLR409C_folding [nucleus] + YLR430W_folding [nucleus] + YML093W_folding [nucleus] + YMR093W_folding [nucleus] + YMR128W_folding [nucleus] + YMR229C_folding [nucleus] + YMR290C_folding [nucleus] + YNL075W_folding [nucleus] + YOL010W_folding [nucleus] + YOR004W_folding [mitochondrion] + YOR078W_folding [nucleus] + YOR310C_folding [nucleus] + YPL126W_folding [nucleus] + YPL217C_folding [cytoplasm] + YPR137W_folding [nucleus] + YPR144C_folding [nucleus] + YAL025C_folding [nucleus] + YBR267W_folding [cytoplasm] + YCL054W_folding [nucleus] + YCR072C_folding [nucleus] + YER002W_folding [nucleus] + YER006W_folding [nucleus] + YER126C_folding [nucleus] + YHR052W_folding [nucleus] + YHR066W_folding [nucleus] + YHR088W_folding [nucleus] + YHR170W_folding [cytoplasm] + YIR012W_folding [cytoplasm] + YIR026C_folding [nucleus] + YKL009W_folding [nucleus] + YKL082C_folding [nucleus] + YKL172W_folding [nucleus] + YKL186C_folding [nucleus] + YKR081C_folding [nucleus] + YDR087C_folding [nucleus] + YDR101C_folding [cytoplasm] + YDR312W_folding [nucleus] + YGL029W_folding [nucleus] + YGL099W_folding [cytoplasm] + YGL111W_folding [nucleus] + YGL173C_folding [cytoplasm] + YGR103W_folding [nucleus] + YGR245C_folding [nucleus] + YJL050W_folding [nucleus] + YLR002C_folding [nucleus] + YLR009W_folding [cytoplasm] + YLR074C_folding [cytoplasm] + YLR106C_folding [nucleus] + YLR175W_folding [nucleus] + YLR387C_folding [cytoplasm] + YLR449W_folding [nucleus] + YML074C_folding [nucleus] + YMR049C_folding [nucleus] + YNL002C_folding [nucleus] + YNL061W_folding [nucleus] + YNL110C_folding [cytoplasm] + YNR053C_folding [nucleus] + YOL077C_folding [nucleus] + YOR272W_folding [nucleus] + YOR294W_folding [nucleus] + YPL093W_folding [nucleus] + YPL146C_folding [nucleus] + YPL169C_folding [cytoplasm] + YPL211W_folding [cytoplasm] + YPR016C_folding [cytoplasm] + YPR143W_folding [nucleus] + YBL004W_folding [cytoplasm] + YEL055C_folding [nucleus] + YHR065C_folding [nucleus] + YHR169W_folding [nucleus] + YIL091C_folding [nucleus] + YKL078W_folding [nucleus] + YKL099C_folding [nucleus] + YDR021W_folding [nucleus] + YDR365C_folding [nucleus] + YGL019W_folding [cytoplasm] + YGL171W_folding [nucleus] + YGR081C_folding [nucleus] + YGR159C_folding [nucleus] + YGR251W_folding [nucleus] + YGR280C_folding [nucleus] + YJL033W_folding [nucleus] + YLR068W_folding [nucleus] + YLR336C_folding [nucleus] + YNL224C_folding [cytoplasm] + YNR054C_folding [nucleus] + YOR039W_folding [cytoplasm] + YOR061W_folding [cytoplasm] + YOR287C_folding [nucleus] + YPR112C_folding [nucleus] + YBR142W_folding [nucleus] + YHR085W_folding [nucleus] + YHR197W_folding [nucleus] + YKL014C_folding [nucleus] + YKL021C_folding [nucleus] + YKR024C_folding [nucleus] + YFL002C_folding [nucleus] + YFR001W_folding [nucleus] + YDL031W_folding [nucleus] + YDR060W_folding [nucleus] + YDR412W_folding [nucleus] + YDR496C_folding [nucleus] + YGL078C_folding [nucleus] + YGL246C_folding [nucleus] + YGR276C_folding [nucleus] + YJL122W_folding [cytoplasm] + YJR041C_folding [nucleus] + YLL008W_folding [nucleus] + YLL024C_folding [extracellular] + YLL034C_folding [nucleus] + YLR022C_folding [cytoplasm] + YLR059C_folding [mitochondrion] + YLR221C_folding [nucleus] + YLR276C_folding [nucleus] + YLR397C_folding [cytoplasm] + YMR285C_folding [cytoplasm] + YNL112W_folding [cytoplasm] + YNL163C_folding [cytoplasm] + YNL182C_folding [nucleus] + YNL227C_folding [nucleus] + YNR038W_folding [nucleus] + YOL041C_folding [nucleus] + YOL144W_folding [nucleus] + YOR048C_folding [nucleus] + YOR206W_folding [nucleus] + YPL012W_folding [cytoplasm] + YPL043W_folding [nucleus] -> Mach_Ribosome_Assembly_Factors_complex [cytoplasm]

11624. YAL025C Misfolding (YAL025C_misfold_n)
   YAL025C_folding -> YAL025C_misfolding  (nucleus)

11625. YAL025C Misfolding (YAL025C_degradation_misfolding_n)
   YAL025C_misfolding -> YAL025C_subunit  (nucleus)

11626. YBR142W folding into n (YBR142W_folding_n)
   YBR142W_peptide -> YBR142W_folding  (nucleus)

11627. YBR142W Misfolding (YBR142W_misfold_n)
   YBR142W_folding -> YBR142W_misfolding  (nucleus)

11628. YBR142W Misfolding (YBR142W_degradation_misfolding_n)
   YBR142W_misfolding -> YBR142W_subunit  (nucleus)

11629. YBR247C folding into n (YBR247C_folding_n)
   YBR247C_peptide -> YBR247C_folding  (nucleus)

11630. YBR247C Misfolding (YBR247C_misfold_n)
   YBR247C_folding -> YBR247C_misfolding  (nucleus)

11631. YBR247C Misfolding (YBR247C_degradation_misfolding_n)
   YBR247C_misfolding -> YBR247C_subunit  (nucleus)

11632. YCL031C folding into n (YCL031C_folding_n)
   YCL031C_peptide -> YCL031C_folding  (nucleus)

11633. YCL031C Misfolding (YCL031C_misfold_n)
   YCL031C_folding -> YCL031C_misfolding  (nucleus)

11634. YCL031C Misfolding (YCL031C_degradation_misfolding_n)
   YCL031C_misfolding -> YCL031C_subunit  (nucleus)

11635. YCL054W folding into n (YCL054W_folding_n)
   YCL054W_peptide -> YCL054W_folding  (nucleus)

11636. YCL054W Misfolding (YCL054W_misfold_n)
   YCL054W_folding -> YCL054W_misfolding  (nucleus)

11637. YCL054W Misfolding (YCL054W_degradation_misfolding_n)
   YCL054W_misfolding -> YCL054W_subunit  (nucleus)

11638. YCL059C folding into n (YCL059C_folding_n)
   YCL059C_peptide -> YCL059C_folding  (nucleus)

11639. YCL059C Misfolding (YCL059C_misfold_n)
   YCL059C_folding -> YCL059C_misfolding  (nucleus)

11640. YCL059C Misfolding (YCL059C_degradation_misfolding_n)
   YCL059C_misfolding -> YCL059C_subunit  (nucleus)

11641. YCR057C folding into n (YCR057C_folding_n)
   YCR057C_peptide -> YCR057C_folding  (nucleus)

11642. YCR057C Misfolding (YCR057C_misfold_n)
   YCR057C_folding -> YCR057C_misfolding  (nucleus)

11643. YCR057C Misfolding (YCR057C_degradation_misfolding_n)
   YCR057C_misfolding -> YCR057C_subunit  (nucleus)

11644. YCR072C folding into n (YCR072C_folding_n)
   YCR072C_peptide -> YCR072C_folding  (nucleus)

11645. YCR072C Misfolding (YCR072C_misfold_n)
   YCR072C_folding -> YCR072C_misfolding  (nucleus)

11646. YCR072C Misfolding (YCR072C_degradation_misfolding_n)
   YCR072C_misfolding -> YCR072C_subunit  (nucleus)

11647. YDL014W folding into n (YDL014W_folding_n)
   YDL014W_peptide -> YDL014W_folding  (nucleus)

11648. YDL014W Misfolding (YDL014W_misfold_n)
   YDL014W_folding -> YDL014W_misfolding  (nucleus)

11649. YDL014W Misfolding (YDL014W_degradation_misfolding_n)
   YDL014W_misfolding -> YDL014W_subunit  (nucleus)

11650. YDL031W folding into n (YDL031W_folding_n)
   YDL031W_peptide -> YDL031W_folding  (nucleus)

11651. YDL031W Misfolding (YDL031W_misfold_n)
   YDL031W_folding -> YDL031W_misfolding  (nucleus)

11652. YDL031W Misfolding (YDL031W_degradation_misfolding_n)
   YDL031W_misfolding -> YDL031W_subunit  (nucleus)

11653. YDL148C folding into n (YDL148C_folding_n)
   YDL148C_peptide -> YDL148C_folding  (nucleus)

11654. YDL148C Misfolding (YDL148C_misfold_n)
   YDL148C_folding -> YDL148C_misfolding  (nucleus)

11655. YDL148C Misfolding (YDL148C_degradation_misfolding_n)
   YDL148C_misfolding -> YDL148C_subunit  (nucleus)

11656. YDL153C folding into n (YDL153C_folding_n)
   YDL153C_peptide -> YDL153C_folding  (nucleus)

11657. YDL153C Misfolding (YDL153C_misfold_n)
   YDL153C_folding -> YDL153C_misfolding  (nucleus)

11658. YDL153C Misfolding (YDL153C_degradation_misfolding_n)
   YDL153C_misfolding -> YDL153C_subunit  (nucleus)

11659. YDL213C folding into n (YDL213C_folding_n)
   YDL213C_peptide -> YDL213C_folding  (nucleus)

11660. YDL213C Misfolding (YDL213C_misfold_n)
   YDL213C_folding -> YDL213C_misfolding  (nucleus)

11661. YDL213C Misfolding (YDL213C_degradation_misfolding_n)
   YDL213C_misfolding -> YDL213C_subunit  (nucleus)

11662. YDR021W folding into n (YDR021W_folding_n)
   YDR021W_peptide -> YDR021W_folding  (nucleus)

11663. YDR021W Misfolding (YDR021W_misfold_n)
   YDR021W_folding -> YDR021W_misfolding  (nucleus)

11664. YDR021W Misfolding (YDR021W_degradation_misfolding_n)
   YDR021W_misfolding -> YDR021W_subunit  (nucleus)

11665. YDR060W folding into n (YDR060W_folding_n)
   YDR060W_peptide -> YDR060W_folding  (nucleus)

11666. YDR060W Misfolding (YDR060W_misfold_n)
   YDR060W_folding -> YDR060W_misfolding  (nucleus)

11667. YDR060W Misfolding (YDR060W_degradation_misfolding_n)
   YDR060W_misfolding -> YDR060W_subunit  (nucleus)

11668. YDR087C folding into n (YDR087C_folding_n)
   YDR087C_peptide -> YDR087C_folding  (nucleus)

11669. YDR087C Misfolding (YDR087C_misfold_n)
   YDR087C_folding -> YDR087C_misfolding  (nucleus)

11670. YDR087C Misfolding (YDR087C_degradation_misfolding_n)
   YDR087C_misfolding -> YDR087C_subunit  (nucleus)

11671. YDR312W folding into n (YDR312W_folding_n)
   YDR312W_peptide -> YDR312W_folding  (nucleus)

11672. YDR312W Misfolding (YDR312W_misfold_n)
   YDR312W_folding -> YDR312W_misfolding  (nucleus)

11673. YDR312W Misfolding (YDR312W_degradation_misfolding_n)
   YDR312W_misfolding -> YDR312W_subunit  (nucleus)

11674. YDR324C folding into n (YDR324C_folding_n)
   YDR324C_peptide -> YDR324C_folding  (nucleus)

11675. YDR324C Misfolding (YDR324C_misfold_n)
   YDR324C_folding -> YDR324C_misfolding  (nucleus)

11676. YDR324C Misfolding (YDR324C_degradation_misfolding_n)
   YDR324C_misfolding -> YDR324C_subunit  (nucleus)

11677. YDR339C folding into n (YDR339C_folding_n)
   YDR339C_peptide -> YDR339C_folding  (nucleus)

11678. YDR339C Misfolding (YDR339C_misfold_n)
   YDR339C_folding -> YDR339C_misfolding  (nucleus)

11679. YDR339C Misfolding (YDR339C_degradation_misfolding_n)
   YDR339C_misfolding -> YDR339C_subunit  (nucleus)

11680. YDR365C folding into n (YDR365C_folding_n)
   YDR365C_peptide -> YDR365C_folding  (nucleus)

11681. YDR365C Misfolding (YDR365C_misfold_n)
   YDR365C_folding -> YDR365C_misfolding  (nucleus)

11682. YDR365C Misfolding (YDR365C_degradation_misfolding_n)
   YDR365C_misfolding -> YDR365C_subunit  (nucleus)

11683. YDR412W folding into n (YDR412W_folding_n)
   YDR412W_peptide -> YDR412W_folding  (nucleus)

11684. YDR412W Misfolding (YDR412W_misfold_n)
   YDR412W_folding -> YDR412W_misfolding  (nucleus)

11685. YDR412W Misfolding (YDR412W_degradation_misfolding_n)
   YDR412W_misfolding -> YDR412W_subunit  (nucleus)

11686. YDR449C folding into n (YDR449C_folding_n)
   YDR449C_peptide -> YDR449C_folding  (nucleus)

11687. YDR449C Misfolding (YDR449C_misfold_n)
   YDR449C_folding -> YDR449C_misfolding  (nucleus)

11688. YDR449C Misfolding (YDR449C_degradation_misfolding_n)
   YDR449C_misfolding -> YDR449C_subunit  (nucleus)

11689. YDR496C folding into n (YDR496C_folding_n)
   YDR496C_peptide -> YDR496C_folding  (nucleus)

11690. YDR496C Misfolding (YDR496C_misfold_n)
   YDR496C_folding -> YDR496C_misfolding  (nucleus)

11691. YDR496C Misfolding (YDR496C_degradation_misfolding_n)
   YDR496C_misfolding -> YDR496C_subunit  (nucleus)

11692. YEL026W folding into n (YEL026W_folding_n)
   YEL026W_peptide -> YEL026W_folding  (nucleus)

11693. YEL026W Misfolding (YEL026W_misfold_n)
   YEL026W_folding -> YEL026W_misfolding  (nucleus)

11694. YEL026W Misfolding (YEL026W_degradation_misfolding_n)
   YEL026W_misfolding -> YEL026W_subunit  (nucleus)